GCF_964084875.1_Leuconostoc_carnosum_A1b-VegA_protein_gapfilled_noO2_appliedMedium (Shinzen31/models_gapfilled): Pentose phosphate pathway
Organism: an organism or community that the file does not name
10 reactions and 15 genes.
The model file names no subsystems; reactions are grouped by the subsystem or pathway that their identifiers have in BiGG, VMH, KEGG or MetaCyc, so a group may be only a fragment of its pathway.

reaction | equation | compartment | EC | gene rule | PMID
rxn01476_c0: 6-Phospho-D-glucono-1,5-lactone lactonohydrolase | 6-phospho-D-glucono-1-5-lactone + H2O => H+ + 6-Phospho-D-gluconate | cytosol | 3.1.1.31 | WP_014974178.1 | -
rxn01115_c0: 6-Phospho-D-gluconate:NADP+ 2-oxidoreductase (decarboxylating) | 6-Phospho-D-gluconate + NADP => D-Ribulose5-phosphate + NADPH + CO2 | cytosol | 1.1.1.351, 1.1.1.44 | WP_150280435.1 or WP_014974665.1 | -
rxn01116_c0: D-Ribulose-5-phosphate 3-epimerase | D-Ribulose5-phosphate <=> D-Xylulose5-phosphate | cytosol | 5.1.3.1 | WP_150280651.1 | -
rxn01187_c0: D-Xylulose 5-phosphate D-glyceraldehyde-3-phosphate-lyase (adding phosphate; acetyl-phosphate-forming) | D-Xylulose5-phosphate + Phosphate => Acetylphosphate + H2O + Glyceraldehyde3-phosphate | cytosol | 4.1.2.22, 4.1.2.9 | WP_014974948.1 or WP_367370712.1 | -
rxn01200_c0: Sedoheptulose-7-phosphate:D-glyceraldehyde-3-phosphate glycolaldehyde transferase | Sedoheptulose7-phosphate + Glyceraldehyde3-phosphate <=> ribose-5-phosphate + D-Xylulose5-phosphate | cytosol | 2.2.1.1 | WP_150280517.1 | -
rxn00770_c0: ATP:D-ribose-5-phosphate diphosphotransferase | ribose-5-phosphate + ATP <=> AMP + H+ + PRPP | cytosol | 2.7.6.1 | WP_014974938.1 or WP_150280545.1 | -
rxn00777_c0: D-ribose-5-phosphate aldose-ketose-isomerase | ribose-5-phosphate <=> D-Ribulose5-phosphate | cytosol | 5.3.1.6 | WP_150280582.1 or WP_135197997.1 or WP_150280922.1 | -
rxn00772_c0: ATP:D-ribose 5-phosphotransferase | ATP + D-Ribose => ADP + H+ + ribose-5-phosphate | cytosol | 2.7.1.15 | WP_014974492.1 or WP_135197945.1 | -
rxn01275_c0: ATP:D-Gluconate 6-phosphotransferase | ATP + GLCN => ADP + H+ + 6-Phospho-D-gluconate | cytosol | 2.7.1.12 | WP_150280688.1 | -
rxn01987_c0: Deoxyribokinase | deoxyribose-5-phosphate + ADP + H+ <=> Thyminose + ATP | cytosol | 2.7.1.15 | WP_014974492.1 or WP_135197945.1 | -